# 2-Oxocarboxylic acid metabolism - Novosphingobium aromaticivorans
KEGG pathway nar01210
Organism: Novosphingobium aromaticivorans (Prokaryotes > Bacteria > Alphaproteobacteria > Novosphingobium)
Derived from the reference map by orthology, which does not show that the pathway is active here.
Class: Pathway map

2-Oxocarboxylic acids, also called 2-oxo acids and alpha-keto acids, are the most elementary set of metabolites that includes pyruvate (2-oxopropanoate), 2-oxobutanoate, oxaloacetate (2-oxosuccinate) and 2-oxoglutarate. This diagram illustrates the architecture of chain extension and modification reaction modules for 2-oxocarboxylic acids. The chain extension module RM001 is a tricarboxylic pathway where acetyl-CoA derived carbon is used to extend the chain length by one. The chain modification modules RM002 (including RM032) and RM033, together with a reductive amination step (RC00006 or RC00036), generate basic and branched-chain amino acids, respectively. The modification module RM030 is used in the biosynthesis of glucosinolates, a class of plant secondary metabolites, for conversion to oxime followed by addition of thio-glucose moiety. Furthermore, the chain extension from 2-oxoadipate to 2-oxosuberate is followed by coenzyme B biosynthesis in methonogenic archaea.

Valine/isoleucine biosynthesis, pyruvate => valine / 2-oxobutanoate => isoleucine (module M00019, complete in this genome):
1) Pyruvate => (S)-2-Acetolactate. (S)-2-Acetolactate + CO2 <=> 2 Pyruvate (R00226, EC 2.2.1.6). Catalysed by acetolactate synthase I/II/III large subunit: Saro_2261, Saro_2379; acetolactate synthase I/III small subunit: Saro_2262.
2) (S)-2-Acetolactate <=> 3-Hydroxy-3-methyl-2-oxobutanoic acid (R05071, EC 1.1.1.86). Catalysed by ketol-acid reductoisomerase: Saro_2263.
3) 3-Hydroxy-3-methyl-2-oxobutanoic acid => (R)-2,3-Dihydroxy-3-methylbutanoate. (R)-2,3-Dihydroxy-3-methylbutanoate + NADP+ <=> 3-Hydroxy-3-methyl-2-oxobutanoic acid + NADPH + H+ (R04440, EC 1.1.1.86). Catalysed by ketol-acid reductoisomerase: Saro_2263.
Alternative to steps 2-3: (S)-2-Acetolactate => (R)-2,3-Dihydroxy-3-methylbutanoate. (R)-2,3-Dihydroxy-3-methylbutanoate + NADP+ <=> (S)-2-Acetolactate + NADPH + H+ (R04439, EC 1.1.1.86). Catalysed by ketol-acid reductoisomerase: Saro_2263.
4) (R)-2,3-Dihydroxy-3-methylbutanoate => 3-Methyl-2-oxobutanoic acid. (R)-2,3-Dihydroxy-3-methylbutanoate <=> 3-Methyl-2-oxobutanoic acid + H2O (R04441, EC 4.2.1.9). Catalysed by dihydroxy-acid dehydratase: Saro_1784.
5) 3-Methyl-2-oxobutanoic acid <=> L-Valine. L-Valine + 2-Oxoglutarate <=> 3-Methyl-2-oxobutanoic acid + L-Glutamate (R01214, EC 2.6.1.42). Catalysed by branched-chain amino acid aminotransferase: Saro_2671.
6) New starting compound: 2-Oxobutanoate => (S)-2-Aceto-2-hydroxybutanoate. Pyruvate + 2-Oxobutanoate <=> (S)-2-Aceto-2-hydroxybutanoate + CO2 (R08648, EC 2.2.1.6). Catalysed by acetolactate synthase I/II/III large subunit: Saro_2261, Saro_2379; acetolactate synthase I/III small subunit: Saro_2262.
7) (S)-2-Aceto-2-hydroxybutanoate <=> (R)-3-Hydroxy-3-methyl-2-oxopentanoate (R05069, EC 1.1.1.86). Catalysed by ketol-acid reductoisomerase: Saro_2263.
8) (R)-3-Hydroxy-3-methyl-2-oxopentanoate => (R)-2,3-Dihydroxy-3-methylpentanoate. (R)-2,3-Dihydroxy-3-methylpentanoate + NADP+ <=> (R)-3-Hydroxy-3-methyl-2-oxopentanoate + NADPH + H+ (R05068, EC 1.1.1.86). Catalysed by ketol-acid reductoisomerase: Saro_2263.
9) (R)-2,3-Dihydroxy-3-methylpentanoate => (S)-3-Methyl-2-oxopentanoic acid. (R)-2,3-Dihydroxy-3-methylpentanoate <=> (S)-3-Methyl-2-oxopentanoic acid + H2O (R05070, EC 4.2.1.9). Catalysed by dihydroxy-acid dehydratase: Saro_1784.
10) (S)-3-Methyl-2-oxopentanoic acid <=> L-Isoleucine. L-Isoleucine + 2-Oxoglutarate <=> (S)-3-Methyl-2-oxopentanoic acid + L-Glutamate (R02199, EC 2.6.1.42). Catalysed by branched-chain amino acid aminotransferase: Saro_2671.

Citrate cycle, first carbon oxidation, oxaloacetate => 2-oxoglutarate (module M00010, complete in this genome):
1) Oxaloacetate + Acetyl-CoA => Citrate. Citrate + CoA <=> Acetyl-CoA + H2O + Oxaloacetate (R00351, EC 2.3.3.1). Catalysed by citrate synthase: Saro_2032.
2) Citrate => Isocitrate. Citrate <=> cis-Aconitate + H2O (R01325, EC 4.2.1.3). Catalysed by aconitate hydratase: Saro_0425. Then: Isocitrate <=> cis-Aconitate + H2O (R01900, EC 4.2.1.3). Catalysed by aconitate hydratase: Saro_0425. Alternatively: Citrate <=> Isocitrate (R01324, EC 4.2.1.3). Catalysed by aconitate hydratase: Saro_0425.
3) Isocitrate => 2-Oxoglutarate. Isocitrate + NADP+ <=> Oxalosuccinate + NADPH + H+ (R01899, EC 1.1.1.42). Catalysed by isocitrate dehydrogenase: Saro_1282. Then: Oxalosuccinate <=> 2-Oxoglutarate + CO2 (R00268, EC 1.1.1.42). Catalysed by isocitrate dehydrogenase: Saro_1282. Alternatively: Isocitrate + NADP+ <=> 2-Oxoglutarate + CO2 + NADPH + H+ (R00267, EC 1.1.1.42). Catalysed by isocitrate dehydrogenase: Saro_1282.

Ornithine biosynthesis, glutamate => ornithine (module M00028, complete in this genome):
1) L-Glutamate => N-Acetyl-L-glutamate. Acetyl-CoA + L-Glutamate <=> CoA + N-Acetyl-L-glutamate (R00259, EC 2.3.1.1). Catalysed by glutamate N-acetyltransferase / amino-acid N-acetyltransferase: Saro_1993.
2) N-Acetyl-L-glutamate => N-Acetyl-L-glutamate 5-phosphate. ATP + N-Acetyl-L-glutamate <=> ADP + N-Acetyl-L-glutamate 5-phosphate (R02649, EC 2.7.2.8). Catalysed by acetylglutamate kinase: Saro_3297.
3) N-Acetyl-L-glutamate 5-phosphate => N-Acetyl-L-glutamate 5-semialdehyde. N-Acetyl-L-glutamate 5-semialdehyde + Orthophosphate + NADP+ <=> N-Acetyl-L-glutamate 5-phosphate + NADPH + H+ (R03443, EC 1.2.1.38). Catalysed by N-acetyl-gamma-glutamyl-phosphate reductase: Saro_1114.
4) N-Acetyl-L-glutamate 5-semialdehyde => N-Acetylornithine. N-Acetylornithine + 2-Oxoglutarate <=> N-Acetyl-L-glutamate 5-semialdehyde + L-Glutamate (R02283, EC 2.6.1.11). Catalysed by acetylornithine/N-succinyldiaminopimelate aminotransferase: Saro_3141.
5) N-Acetylornithine => L-Ornithine. N-Acetylornithine + L-Glutamate <=> L-Ornithine + N-Acetyl-L-glutamate (R02282, EC 2.3.1.35). Catalysed by glutamate N-acetyltransferase / amino-acid N-acetyltransferase: Saro_1993.

Leucine biosynthesis, 2-oxoisovalerate => 2-oxoisocaproate (module M00432, complete in this genome):
1) 3-Methyl-2-oxobutanoic acid + Acetyl-CoA => alpha-Isopropylmalate. alpha-Isopropylmalate + CoA <=> Acetyl-CoA + 3-Methyl-2-oxobutanoic acid + H2O (R01213, EC 2.3.3.13). Catalysed by 2-isopropylmalate synthase: Saro_2267.
2) alpha-Isopropylmalate => (2R,3S)-3-Isopropylmalate. alpha-Isopropylmalate <=> 2-Isopropylmaleate + H2O (R03968, EC 4.2.1.33). Catalysed by 3-isopropylmalate/(R)-2-methylmalate dehydratase large subunit: Saro_1170; 3-isopropylmalate/(R)-2-methylmalate dehydratase small subunit: Saro_1173. Then: (2R,3S)-3-Isopropylmalate <=> 2-Isopropylmaleate + H2O (R04001, EC 4.2.1.33). Catalysed by 3-isopropylmalate/(R)-2-methylmalate dehydratase large subunit: Saro_1170; 3-isopropylmalate/(R)-2-methylmalate dehydratase small subunit: Saro_1173.
3) (2R,3S)-3-Isopropylmalate => 4-Methyl-2-oxopentanoate. (2R,3S)-3-Isopropylmalate + NAD+ <=> (2S)-2-Isopropyl-3-oxosuccinate + NADH + H+ (R04426, EC 1.1.1.85). Catalysed by 3-isopropylmalate dehydrogenase: Saro_2662. Then: 4-Methyl-2-oxopentanoate + CO2 <=> (2S)-2-Isopropyl-3-oxosuccinate (R01652). Non-enzymatic.

Isoleucine biosynthesis, pyruvate => 2-oxobutanoate (module M00535, partly present):
1) Pyruvate => (R)-2-Methylmalate. Reaction R07399. No gene is listed for this step.
2) (R)-2-Methylmalate => 2-Methylmaleate. (R)-2-Methylmalate <=> 2-Methylmaleate + H2O (R03896, EC 4.2.1.35). Catalysed by 3-isopropylmalate/(R)-2-methylmalate dehydratase large subunit: Saro_1170; 3-isopropylmalate/(R)-2-methylmalate dehydratase small subunit: Saro_1173.
3) 2-Methylmaleate => D-erythro-3-Methylmalate. 2-Methylmaleate + H2O <=> D-erythro-3-Methylmalate (R03898, EC 4.2.1.35). Catalysed by 3-isopropylmalate/(R)-2-methylmalate dehydratase large subunit: Saro_1170; 3-isopropylmalate/(R)-2-methylmalate dehydratase small subunit: Saro_1173.
4) D-erythro-3-Methylmalate => 2-Oxobutanoate. 2-Oxobutanoate + CO2 + NADH + H+ <=> D-erythro-3-Methylmalate + NAD+ (R00994, EC 1.1.1.85). Catalysed by 3-isopropylmalate dehydrogenase: Saro_2662.

Further reactions:
L-Aspartate => 4-Phospho-L-aspartate. ATP + L-Aspartate <=> ADP + 4-Phospho-L-aspartate (R00480, EC 2.7.2.4). Catalysed by aspartate kinase: Saro_3304.
4-Phospho-L-aspartate => L-Aspartate 4-semialdehyde. L-Aspartate 4-semialdehyde + Orthophosphate + NADP+ <=> 4-Phospho-L-aspartate + NADPH + H+ (R02291, EC 1.2.1.11). Catalysed by aspartate-semialdehyde dehydrogenase: Saro_1410.
Links 2-Oxoglutarate + L-Phenylalanine and L-Glutamate + Phenylpyruvate. L-Phenylalanine + 2-Oxoglutarate <=> Phenylpyruvate + L-Glutamate (R00694, EC 2.6.1.1). Catalysed by aspartate aminotransferase: Saro_0446.
Links 2-Oxoglutarate + L-Tyrosine and L-Glutamate + 3-(4-Hydroxyphenyl)pyruvate. L-Tyrosine + 2-Oxoglutarate <=> 3-(4-Hydroxyphenyl)pyruvate + L-Glutamate (R00734, EC 2.6.1.1). Catalysed by aspartate aminotransferase: Saro_0446.
2-Oxoglutarate => Succinyl-CoA. 2 Reduced ferredoxin + Succinyl-CoA + CO2 + 2 H+ <=> 2 Oxidized ferredoxin + 2-Oxoglutarate + CoA (R01197, EC 1.2.7.11, 1.2.7.3). Catalysed by 2-oxoglutarate/2-oxoacid ferredoxin oxidoreductase subunit alpha: Saro_1757; 2-oxoglutarate/2-oxoacid ferredoxin oxidoreductase subunit beta: Saro_1758.
2-Oxoglutarate => Succinyl-CoA. 2-Oxoglutarate + CoA + NAD+ <=> Succinyl-CoA + CO2 + NADH + H+ (R08549, EC 1.2.1.105). Catalysed by 2-oxoglutarate dehydrogenase E1 component: Saro_1180; dihydrolipoyl dehydrogenase: Saro_1178, Saro_1945; 2-oxoglutarate dehydrogenase E2 component (dihydrolipoamide succinyltransferase): Saro_1179, Saro_3743.
2-Oxoadipate => Glutaryl-CoA. 2-Oxoadipate + CoA + NAD+ <=> Glutaryl-CoA + CO2 + NADH + H+ (R01933, EC 1.2.1.-). Catalysed by dihydrolipoyl dehydrogenase: Saro_1178, Saro_1945; 2-oxoglutarate dehydrogenase E2 component (dihydrolipoamide succinyltransferase): Saro_1179, Saro_3743.
Pyruvate => Acetyl-CoA. Pyruvate + CoA + NAD+ <=> Acetyl-CoA + CO2 + NADH + H+ (R00209, EC 1.2.1.104). Catalysed by pyruvate dehydrogenase E1 component subunit alpha: Saro_1908; pyruvate dehydrogenase E1 component subunit beta: Saro_1909; dihydrolipoyl dehydrogenase: Saro_1178, Saro_1945; pyruvate dehydrogenase E2 component (dihydrolipoyllysine-residue acetyltransferase): Saro_1946, Saro_3560.
Pyruvate => Acetyl-CoA. 2 Reduced ferredoxin + Acetyl-CoA + CO2 + 2 H+ <=> 2 Oxidized ferredoxin + Pyruvate + CoA (R01196, EC 1.2.7.11). Catalysed by 2-oxoglutarate/2-oxoacid ferredoxin oxidoreductase subunit alpha: Saro_1757; 2-oxoglutarate/2-oxoacid ferredoxin oxidoreductase subunit beta: Saro_1758.
3-Methyl-2-oxobutanoic acid => 2-Methylpropanoyl-CoA. 3-Methyl-2-oxobutanoic acid + CoA + NAD+ <=> 2-Methylpropanoyl-CoA + CO2 + NADH + H+ (R01210, EC 1.2.1.25). Catalysed by 2-oxoisovalerate dehydrogenase E1 component subunit alpha: Saro_1976; 2-oxoisovalerate dehydrogenase E1 component subunit beta: Saro_1975; dihydrolipoyl dehydrogenase: Saro_1178, Saro_1945; 2-oxoisovalerate dehydrogenase E2 component (dihydrolipoyl transacylase): Saro_1974; 2-oxoisovalerate dehydrogenase E1 component: Saro_1045.
2-Oxobutanoate <=> (S)-2-Aminobutanoate. (S)-2-Aminobutanoate + 2-Oxoglutarate <=> 2-Oxobutanoate + L-Glutamate (R10991, EC 2.6.1.42). Catalysed by branched-chain amino acid aminotransferase: Saro_2671.
(S)-3-Methyl-2-oxopentanoic acid => (S)-2-Methylbutanoyl-CoA. (S)-3-Methyl-2-oxopentanoic acid + CoA + NAD+ <=> (S)-2-Methylbutanoyl-CoA + CO2 + NADH + H+ (R03171, EC 1.2.1.25). Catalysed by 2-oxoisovalerate dehydrogenase E1 component subunit alpha: Saro_1976; 2-oxoisovalerate dehydrogenase E1 component subunit beta: Saro_1975; dihydrolipoyl dehydrogenase: Saro_1178, Saro_1945; 2-oxoisovalerate dehydrogenase E2 component (dihydrolipoyl transacylase): Saro_1974; 2-oxoisovalerate dehydrogenase E1 component: Saro_1045.
Oxaloacetate <=> L-Aspartate. L-Aspartate + 2-Oxoglutarate <=> Oxaloacetate + L-Glutamate (R00355, EC 2.6.1.1). Catalysed by aspartate aminotransferase: Saro_0446.
alpha-Isopropylmalate => (2R,3S)-3-Isopropylmalate. (2R,3S)-3-Isopropylmalate <=> alpha-Isopropylmalate (R10170, EC 4.2.1.33). Catalysed by 3-isopropylmalate/(R)-2-methylmalate dehydratase large subunit: Saro_1170; 3-isopropylmalate/(R)-2-methylmalate dehydratase small subunit: Saro_1173.
(2R,3S)-3-Isopropylmalate => 4-Methyl-2-oxopentanoate. (2R,3S)-3-Isopropylmalate + NAD+ <=> 4-Methyl-2-oxopentanoate + CO2 + NADH + H+ (R10052, EC 1.1.1.85). Catalysed by 3-isopropylmalate dehydrogenase: Saro_2662.
4-Methyl-2-oxopentanoate <=> L-Leucine. L-Leucine + 2-Oxoglutarate <=> 4-Methyl-2-oxopentanoate + L-Glutamate (R01090, EC 2.6.1.42). Catalysed by branched-chain amino acid aminotransferase: Saro_2671.
4-Methyl-2-oxopentanoate => 3-Methylbutanoyl-CoA. 4-Methyl-2-oxopentanoate + CoA + NAD+ <=> 3-Methylbutanoyl-CoA + CO2 + NADH + H+ (R01651, EC 1.2.1.25). Catalysed by 2-oxoisovalerate dehydrogenase E1 component subunit alpha: Saro_1976; 2-oxoisovalerate dehydrogenase E1 component subunit beta: Saro_1975; dihydrolipoyl dehydrogenase: Saro_1178, Saro_1945; 2-oxoisovalerate dehydrogenase E2 component (dihydrolipoyl transacylase): Saro_1974; 2-oxoisovalerate dehydrogenase E1 component: Saro_1045.
2-(2'-Methylthio)ethylmalic acid <=> 3-(2'-Methylthio)ethylmalic acid (R08620, EC 4.2.1.170). Catalysed by 3-isopropylmalate/(R)-2-methylmalate dehydratase large subunit: Saro_1170.
Links 2-Oxo-5-methylthiopentanoic acid and Homomethionine. 2-Oxo-5-methylthiopentanoic acid + L-Amino acid <=> Homomethionine + 2-Oxo acid (R08622, EC 2.6.1.-). Catalysed by branched-chain amino acid aminotransferase: Saro_2671.
2-(3'-Methylthio)propylmalic acid <=> 3-(3'-Methylthio)propylmalic acid (R08624, EC 4.2.1.170). Catalysed by 3-isopropylmalate/(R)-2-methylmalate dehydratase large subunit: Saro_1170.
Links 2-Oxo-6-methylthiohexanoic acid and Dihomomethionine. 2-Oxo-6-methylthiohexanoic acid + L-Amino acid <=> Dihomomethionine + 2-Oxo acid (R08626, EC 2.6.1.-). Catalysed by branched-chain amino acid aminotransferase: Saro_2671.
2-(4'-Methylthio)butylmalic acid <=> 3-(4'-Methylthio)butylmalic acid (R08628, EC 4.2.1.170). Catalysed by 3-isopropylmalate/(R)-2-methylmalate dehydratase large subunit: Saro_1170.
2-(5'-Methylthio)pentylmalic acid <=> 3-(5'-Methylthio)pentylmalic acid (R08634, EC 4.2.1.170). Catalysed by 3-isopropylmalate/(R)-2-methylmalate dehydratase large subunit: Saro_1170.
2-(6'-Methylthio)hexylmalic acid <=> 3-(6'-Methylthio)hexylmalic acid (R08641, EC 4.2.1.170). Catalysed by 3-isopropylmalate/(R)-2-methylmalate dehydratase large subunit: Saro_1170.
2-(7'-Methylthio)heptylmalic acid <=> 3-(7'-Methylthio)heptylmalic acid (R08645, EC 4.2.1.170). Catalysed by 3-isopropylmalate/(R)-2-methylmalate dehydratase large subunit: Saro_1170.

Modules complete in this genome:
Valine/isoleucine biosynthesis, pyruvate => valine / 2-oxobutanoate => isoleucine (M00019)
Ornithine biosynthesis, glutamate => ornithine (M00028)
Citrate cycle, first carbon oxidation, oxaloacetate => 2-oxoglutarate (M00010)
Citrate cycle, second carbon oxidation, 2-oxoglutarate => oxaloacetate (M00011)
Leucine biosynthesis, 2-oxoisovalerate => 2-oxoisocaproate (M00432)
Pyruvate oxidation, pyruvate => acetyl-CoA (M00307)
